One subsystem of AGORA2 Streptococcus agalactiae MRI Z1 025, a genome-scale metabolic model of Streptococcus agalactiae MRI Z1 025, version 2.01: 11 reactions and 11 genes.

reaction | equation | compartment | EC | gene rule | PMID
acetyl-CoA C-acyltransferase (butanoyl-CoA) (r) | Acetyl-CoA + Butanoyl-CoA ⇌ 3-Oxohexanoyl-CoA + Coenzyme A | cytosol | 2.3.1.16 | SAG0143_RS112560 or (WP_000796105.1 or SAG0143_RS112560) | -
acetyl-CoA C-acyltransferase (hexanoyl-CoA) (r) | Acetyl-CoA + Hexanoyl-CoA (n-C6:0CoA) ⇌ 3-Oxooctanoyl-CoA + Coenzyme A | cytosol | 2.3.1.16 | SAG0143_RS112560 | -
acetyl-CoA C-acyltransferase (octanoyl-CoA) (r) | Acetyl-CoA + Octanoyl-CoA (n-C8:0CoA) ⇌ 3-Oxodecanoyl-CoA + Coenzyme A | cytosol | 2.3.1.16 | SAG0143_RS112560 | -
acetyl-CoA C-acyltransferase (decanoyl-CoA) (r) | Acetyl-CoA + Decanoyl-CoA (n-C10:0CoA) ⇌ 3-Oxododecanoyl-CoA + Coenzyme A | cytosol | 2.3.1.16 | SAG0143_RS112560 | -
acetyl-CoA C-acyltransferase (dodecanoyl-CoA) (r) | Acetyl-CoA + Dodecanoyl-CoA (n-C12:0CoA) ⇌ 3-Oxotetradecanoyl-CoA + Coenzyme A | cytosol | 2.3.1.16 | SAG0143_RS112560 | -
acetyl-CoA C-acyltransferase (tetradecanoyl-CoA) (r) | Acetyl-CoA + Tetradecanoyl-CoA (n-C14:0CoA) ⇌ 3-oxopalmitoyl-CoA(4-) + Coenzyme A | cytosol | 2.3.1.16 | SAG0143_RS112560 | -
Acetyl Coenzyme A Acp Transacylase | acyl carrier protein + Acetyl-CoA ⇌ Acetyl-ACP + Coenzyme A | cytosol | 2.3.1.38 | SAG0143_RS120070 and (SAG0143_RS115845 or SAG0143_RS120045) | -
(3S)-3-Hydroxyacyl-CoA:NAD+ oxidoreductase | (S)-3-Hydroxyacyl-CoA + Nicotinamide adenine dinucleotide ⇌ 3-Oxoacyl-CoA + proton + Nicotinamide adenine dinucleotide - reduced | cytosol | - | SAG0143_RS117690 | -
(S)-3-Hydroxybutanoyl-CoA:NADP+ oxidoreductase | 3-Hydroxybutanoyl-CoA + Nicotinamide adenine dinucleotide phosphate ⇌ Acetoacetyl-CoA + 2 proton + Nicotinamide adenine dinucleotide phosphate - reduced | cytosol | - | WP_000153115.1 or SAG0143_RS117690 | -
Malonyl Coenzyme A-Acp Transacylase | acyl carrier protein + Malonyl-CoA ⇌ Coenzyme A + Malonyl-[acyl-carrier protein] | cytosol | 2.3.1.85 | fabD or SAG0143_RS120055 | -
Palmitoyl-CoA:retinol O-acyltransferase | O2 + Palmitoyl-CoA (n-C16:0CoA) + All-trans-Retinol → Retinyl Palmitate + Coenzyme A + Water | cytosol | - | SAG0143_RS111605 or WP_032455382.1 | -

Genes: SAG0143_RS112560, WP_000796105.1, SAG0143_RS120070, SAG0143_RS115845, SAG0143_RS120045, SAG0143_RS117690, WP_000153115.1, fabD, SAG0143_RS120055, SAG0143_RS111605, WP_032455382.1

Subsystem: Fatty acid oxidation